LPL_RA1 (Devlin-Moyer/macaw): Reactions with no subsystem
Organism: Lactiplantibacillus plantarum WCFS1
85 reactions and 114 genes.

1. cellobiose glucohydrolase, EC 3.2.1.21
   H2O + Cellobiose <-> 2 beta-D-Glucose  (system)
   Genes: lp_3629

2. 3-Ketolactose galactohydrolase, EC 3.2.1.23
   H2O + 3-Ketolactose <-> beta-D-Glucose + 3-Keto-beta-D-galactose  (system)
   Genes: lp_3483

3. glutathione:NAD+ oxidoreductase, EC 1.8.1.7
   NAD+ + 2 Glutathione <-> NADH + H+ + Glutathione disulfide  (system)
   Genes: lp_0369 or lp_1822 or lp_3267 or lp_1253

4. adenosine-3',5'-bisphosphate 3'-phosphohydrolase, EC 3.1.3.7, 3.1.3.97
   H2O + Adenosine 3',5'-bisphosphate <-> Orthophosphate + AMP  (system)
   Genes: lp_2279 or lp_1380

5. citrate oxaloacetate-lyase (forming acetate from the pro-S carboxymethyl group of citrate);, EC 4.1.3.6
   Citrate <-> Acetate + Oxaloacetate  (system)
   Genes: lp_1109 or lp_1108

6. O3-acetyl-L-serine:thiosulfate 2-amino-2-carboxyethyltransferase (reducing, L-cysteine-forming);, EC 2.5.1.47, 2.5.1.49
   H+ + Thiosulfate + Thioredoxin + O-Acetyl-L-serine <-> Acetate + Sulfite + L-Cysteine + Thioredoxin disulfide  (system)
   Genes: lp_2536

7. O-Acetylhomoserine succinate-lyase (adding cysteine), EC 2.5.1.48
   O-Acetyl-L-homoserine + L-Selenocysteine <-> Acetate + L-Selenocystathionine  (system)
   Genes: lp_2634

8. Selenocystathionine Lysteine-lyase (deaminating), EC 4.4.1.1
   H2O + L-Selenocystathionine <-> Ammonia + 2-Oxobutanoate + L-Selenocysteine  (system)
   Genes: lp_0255 or lp_2634

9. (S)-2-Aceto-2-hydroxybutanoate pyruvate-lyase (carboxylating), EC 2.2.1.6
   2-Oxobutanoate + 2-(alpha-Hydroxyethyl)thiamine diphosphate <-> Thiamin diphosphate + (S)-2-Aceto-2-hydroxybutanoate  (system)
   Genes: lp_1005

10. 2-Acetolactate pyruvate-lyase (carboxylating), EC 2.2.1.6
   Thiamin diphosphate + 2-Acetolactate <-> Pyruvate + 2-(alpha-Hydroxyethyl)thiamine diphosphate  (system)
   Genes: lp_1005

11. pyruvate:[dihydrolipoyllysine-residue acetyltransferase]-lipoyllysine 2-oxidoreductase (decarboxylating, acceptor-acetylating), EC 1.2.4.1
   Pyruvate + Enzyme N6-(lipoyl)lysine <-> CO2 + [Dihydrolipoyllysine-residue acetyltransferase] S-acetyldihydrolipoyllysine  (system)
   Genes: lp_2154 or lp_2153

12. (S)-2-Acetolactate pyruvate-lyase (carboxylating), EC 2.2.1.6
   Thiamin diphosphate + (S)-2-Acetolactate <-> Pyruvate + 2-(alpha-Hydroxyethyl)thiamine diphosphate  (system)
   Genes: lp_1005

13. O-Succinyl-L-homoserine succinate-lyase (adding cysteine), EC 2.5.1.48
   Succinate + Cystathionine <-> L-Cysteine + O-Succinyl-L-homoserine  (system)
   Genes: lp_2634

14. L-cysteine:sulfur-acceptor sulfurtransferase, EC 2.8.1.7
   L-Cysteine + [Protein]-L-cysteine <-> L-Alanine + [Protein]-S-sulfanyl-L-cysteine  (system)
   Genes: lp_2180 or lp_2326 or lp_1470

15. N-Acetylmuramoyl-Ala amidohydrolase, EC 3.5.1.28
   H2O + N-Acetylmuramoyl-Ala <-> L-Alanine + N-Acetylmuramate  (system)
   Genes: lp_1982

16. [enzyme]-S-sulfanylcysteine:sulfur-acceptor sulfurtransferase, EC 2.8.1.7
   [Protein]-L-cysteine + [Enzyme]-S-sulfanylcysteine <-> [Enzyme]-cysteine + [Protein]-S-sulfanyl-L-cysteine  (system)
   Genes: lp_2180 or lp_2326

17. [enzyme]-S-sulfanylcysteine:tRNA-uridine sulfurtransferase (ATP-hydrolysing), EC 2.8.1.13
   ATP + tRNA uridine + [Enzyme]-S-sulfanylcysteine <-> Diphosphate + AMP + [Enzyme]-cysteine + tRNA containing 2-thiouridine  (system)
   Genes: lp_2178

18. (deoxyribonucleotide)n:5'-phospho-(deoxyribonucleotide)m ligase (AMP-forming, NMN-forming), EC 6.5.1.2, 6.5.1.6
   NAD+ + C00039(n) + C02128(m) <-> AMP + C00039(n+m) + Nicotinamide D-ribonucleotide  (system)
   Genes: lp_1145

19. S-adenosyl-L-methionine:tRNA guanine N1-methyltransferase;, EC 2.1.1.228
   S-Adenosyl-L-methionine + tRNA guanine <-> S-Adenosyl-L-homocysteine + tRNA containing N1-methylguanine  (system)
   Genes: lp_1639

20. S-adenosyl-L-methione:demethylmenaquinol methyltransferase, EC 2.1.1.163
   S-Adenosyl-L-methionine + Demethylmenaquinol <-> S-Adenosyl-L-homocysteine + Menaquinol  (system)
   Genes: lp_3431

21. S-adenosyl-L-methionine:[protein]-L-glutamine (N5-glutamine)-methyltransferase, EC 2.1.1.297, 2.1.1.298
   S-Adenosyl-L-methionine + Protein glutamine <-> S-Adenosyl-L-homocysteine + Protein N5-methyl-L-glutamine  (system)
   Genes: lp_2377

22. diphosphate:D-fructose-6-phosphate 1-phosphotransferase, EC 2.7.1.90
   Diphosphate + D-Fructose 6-phosphate <-> Orthophosphate + D-Fructose 1,6-bisphosphate  (system)
   Genes: lp_1898

23. sucrose alpha-glucohydrolase, EC 3.2.1.20, 3.2.1.26, 3.2.1.48
   H2O + Sucrose <-> alpha-D-Glucose + beta-D-Fructose  (system)
   Genes: lp_3534 or lp_0187

24. R06088, EC 3.2.1.20, 3.2.1.26, 3.2.1.48
   H2O + Sucrose (G00370) <-> alpha-D-Glucose + beta-D-Fructose  (system)
   Genes: lp_3534 or lp_0187

25. R06199, EC 3.2.1.3, 3.2.1.10
   H2O + G10545(n+1) <-> alpha-D-Glucose + G10545(n)  (system)
   Genes: lp_0189 or lp_0193 or lp_3627 or lp_3641 or lp_3220 or lp_0174

26. nitrite:(acceptor) oxidoreductase, EC 1.7.99.4
   H2O + Nitrite + 2 Ferricytochrome c <-> 2 H+ + 2 Ferrocytochrome c + Nitrate  (system)
   Genes: lp_1497 or lp_1498 or lp_1500

27. acyl-[acyl-carrier protein]:NADP+ oxidoreductase, EC 1.3.1.10, 1.3.1.39, 1.3.1.104
   NADP+ + Acyl-[acyl-carrier protein] <-> NADPH + H+ + trans-2,3-Dehydroacyl-[acyl-carrier protein]  (system)
   Genes: lp_1681

28. Dihydrolipoamide:NAD+ oxidoreductase, EC 1.8.1.4
   NAD+ + Dihydrolipoamide <-> NADH + H+ + Lipoamide  (system)
   Genes: lp_2151 or lp_0369 or lp_1822 or lp_3267 or lp_1253

29. (3R)-3-hydroxyacyl-CoA:NADP+ oxidoreductase, EC 1.1.1.36
   NADP+ + (3R)-3-Hydroxyacyl-CoA <-> NADPH + H+ + 3-Oxoacyl-CoA  (system)
   Genes: lp_1674

30. beta-D-Glucose 1-phosphate 1,6-phosphomutase, EC 5.4.2.6
   beta-D-Glucose 1-phosphate <-> beta-D-Glucose 6-phosphate  (system)
   Genes: lp_0066 or lp_0027

31. 2-Propyn-1-al:NAD+ oxidoreductase, EC 1.2.1.3
   H2O + NAD+ + 2-Propynal <-> NADH + H+ + Propynoate  (system)
   Genes: lp_0047

32. dTDPglucose 4-epimerase, EC 5.1.3.2
   dTDP-glucose <-> dTDP-galactose  (system)
   Genes: lp_0709 or lp_3481 or lp_1200 or lp_2105

33. NADH:(quinone-acceptor) oxidoreductase, EC 1.6.5.2
   NADH + H+ + Vitamin K <-> NAD+ + Reduced Vitamin K  (system)
   Genes: lp_3236 or lp_3239

34. tRNA-guanosine34:queuine tRNA-D-ribosyltransferase, EC 2.4.2.29
   Queuine + tRNA guanine <-> Guanine + tRNA queuine  (system)
   Genes: lp_2282

35. tRNA-guanosine34:7-aminomethyl-7-carbaguanine tRNA-D-ribosyltransferase, EC 2.4.2.29
   tRNA guanine + 7-Aminomethyl-7-carbaguanine <-> Guanine + tRNA 7-aminomethyl-7-carbaguanine  (system)
   Genes: lp_2282

36. Glycodeoxycholate amidohydrolase, EC 3.5.1.24
   H2O + Glycodeoxycholate <-> Glycine + Deoxycholic acid  (system)
   Genes: lp_3536 or lp_3362 or lp_0067 or lp_2572

37. Taurodeoxycholate amidohydrolase, EC 3.5.1.24
   H2O + Taurodeoxycholate <-> Taurine + Deoxycholic acid  (system)
   Genes: lp_3536 or lp_3362 or lp_0067 or lp_2572

38. Protein-glycine,dihydroflavodoxin:S-adenosyl-L-methionine oxidoreductase (S-adenosyl-L-methionine cleaving), EC 1.97.1.4
   S-Adenosyl-L-methionine + Dihydroflavodoxin + Protein glycine <-> L-Methionine + 5'-Deoxyadenosine + Flavodoxin semiquinone + Protein glycin-2-yl radical  (system)
   Genes: lp_2931

39. ATP:L-selenomethione S-adenosyltransferase, EC 2.5.1.6
   H2O + ATP + L-Selenomethionine <-> Orthophosphate + Diphosphate + Se-Adenosylselenomethionine  (system)
   Genes: lp_1301

40. rxn03282, EC 1.1.1.1
   NAD+ + 3alpha,7alpha,26-Trihydroxy-5beta-cholestane <-> NADH + H+ + 3alpha,7alpha-Dihydroxy-5beta-cholestan-26-al  (system)
   Genes: lp_1665 or lp_0082

41. 3alpha,7alpha-Dihydroxy-5beta-cholestan-26-al:NAD+ oxidoreductase, EC 1.2.1.3
   H2O + NAD+ + 3alpha,7alpha-Dihydroxy-5beta-cholestan-26-al <-> NADH + H+ + 3alpha,7alpha-Dihydroxy-5beta-cholestanate  (system)
   Genes: lp_0047

42. ATP:adenylylsulfate 3'-phosphotransferase, EC 2.7.1.25
   ATP + Adenylylselenate <-> ADP + 3'-Phosphoadenylylselenate  (system)
   Genes: lp_1379

43. Cyanoglycoside glucohydrolase, EC 3.2.1.21
   H2O + Cyanoglycoside <-> D-Glucose + Cyanohydrin  (system)
   Genes: lp_3629

44. alpha-D-Glucoside glucohydrolase, EC 3.2.1.20, 3.2.1.48
   H2O + Sucrose (G00370) <-> D-Glucose + D-Fructose  (system)
   Genes: lp_3534

45. alpha-D-Glucoside glucohydrolase, EC 3.2.1.22
   H2O + Melibiose (G01275) <-> D-Glucose + D-Galactose  (system)
   Genes: lp_3485

46. alpha,alpha-Trehalose-6-phosphate phosphoglucohydrolase, EC 3.2.1.93, 3.2.1.122
   H2O + Trehalose 6-phosphate <-> D-Glucose + D-Glucose 6-phosphate  (system)
   Genes: lp_0189 or lp_0193 or lp_3627 or lp_3641 or lp_0263 or lp_3220 or lp_0174

47. Lactose galactohydrolase, EC 3.2.1.23, 3.2.1.108
   H2O + Lactose (G10504) <-> D-Glucose + D-Galactose  (system)
   Genes: lp_3483

48. D-glucose-6-phosphate:NADP+ 1-oxidoreductase, EC 1.1.1.49, 1.1.1.363
   NADP+ + D-Glucose 6-phosphate <-> NADPH + H+ + D-Glucono-1,5-lactone 6-phosphate  (system)
   Genes: lp_2681

49. farnesyl-diphosphate:farnesyl-diphosphate farnesyltransferase (4,4'-diapophytoene forming), EC 2.5.1.96
   2 trans,trans-Farnesyl diphosphate <-> 2 Diphosphate + 4,4'-Diapophytoene  (system)
   Genes: lp_3263

50. 4,4'-diapophytoene:FAD oxidoreductase, EC 1.3.8.2
   4 FAD + 4,4'-Diapophytoene <-> 4 FADH2 + 4,4'-Diapolycopene  (system)
   Genes: lp_3262

51. 4,4'-diapophytoene:FAD oxidoreductase, EC 1.3.8.2
   FAD + 4,4'-Diapophytoene <-> FADH2 + 4,4'-Diapophytofluene  (system)
   Genes: lp_3262

52. 4,4'-diapophytoene:FAD oxidoreductase, EC 1.3.8.2
   FAD + 4,4'-Diapophytofluene <-> FADH2 + 4,4'-Diapo-zeta-carotene  (system)
   Genes: lp_3262

53. 4,4'-diapophytoene:FAD oxidoreductase, EC 1.3.8.2
   FAD + 4,4'-Diapo-zeta-carotene <-> FADH2 + 4,4'-Diaponeurosporene  (system)
   Genes: lp_3262

54. D-ribose pyranase, EC 5.4.99.62
   beta-D-Ribopyranose <-> beta-D-Ribofuranose  (system)
   Genes: lp_3659

55. UDP-N-acetyl-D-glucosamine:undecaprenyl-phosphate N-acetyl-D-glucosamine phosphotransferase, EC 2.7.8.33
   UDP-N-acetyl-alpha-D-glucosamine + di-trans,poly-cis-Undecaprenyl phosphate <-> UMP + N-Acetyl-D-glucosaminyldiphosphoundecaprenol  (system)
   Genes: lp_0730

56. UDP-N,N'-diacetylbacillosamine:tritrans,heptacis-undecaprenyl-phosphate N,N'-diacetylbacillosamine transferase, EC 2.7.8.36
   UDP-N,N'-Diacetylbacillosamine + tritrans,heptacis-Undecaprenyl phosphate <-> UMP + N,N'-Diacetyl-alpha-D-bacillosaminyldiphospho-tritrans,heptacis-undecaprenol  (system)
   Genes: lp_1233

57. 2-dehydro-L-idonate:NADP+ 5-oxidoreductase, EC 1.1.1.274, 1.1.1.346
   NADP+ + 2-Dehydro-L-idonate <-> NADPH + H+ + 2,5-Didehydro-D-gluconate  (system)
   Genes: lp_3403 or lp_2803 or lp_0136 or lp_2802 or lp_0221

58. acyl-ACP:sn-glycerol-3-phosphate 1-O-acyltransferase, EC 2.3.1.15
   sn-Glycerol 3-phosphate + Acyl-[acyl-carrier protein] <-> Acyl-carrier protein + 1-Acyl-sn-glycerol 3-phosphate  (system)
   Genes: lp_1628 or lp_1842

59. 2'-(5-triphosphoribosyl)-3'-dephospho-CoA:apo-malonate-decarboxylase 2'-(5-phosphoribosyl)-3'-dephospho-CoA-transferase, EC 2.7.7.61, 2.7.7.66
   Apo-[acyl-carrier-protein] + 2'-(5-Triphosphoribosyl)-3'-dephospho-CoA <-> Diphosphate + Acyl-carrier protein  (system)
   Genes: lp_1093

60. CTP,CTP,ATP:tRNA cytidylyl,cytidylyl,adenylyltransferase, EC 2.7.7.72
   ATP + 2 CTP + tRNA precursor <-> 3 Diphosphate + tRNA with a 3' CCA end  (system)
   Genes: lp_1873

61. ATP:tRNA adenylyltransferase, EC 2.7.7.72
   ATP + tRNA with a 3' CC end <-> Diphosphate + tRNA with a 3' CCA end  (system)
   Genes: lp_1873

62. CTP:tRNA cytidylyltransferase, EC 2.7.7.72
   CTP + tRNA precursor <-> Diphosphate + tRNA with a 3' cytidine  (system)
   Genes: lp_1873

63. CTP:tRNA cytidylyltransferase, EC 2.7.7.72
   CTP + tRNA with a 3' cytidine <-> Diphosphate + tRNA with a 3' CC end  (system)
   Genes: lp_1873

64. L-lysine:[tRNA(Ile2)]-cytidine34 ligase (AMP-forming), EC 6.3.4.19
   ATP + L-Lysine + [tRNA(Ile2)]-cytidine34 <-> H2O + Diphosphate + AMP + [tRNA(Ile2)]-lysidine34  (system)
   Genes: lp_0545

65. ATP:3'-dephospho-CoA 5-triphospho-alpha-D-ribosyltransferase, EC 2.4.2.52
   ATP + Dephospho-CoA <-> Adenine + 2'-(5-Triphosphoribosyl)-3'-dephospho-CoA  (system)
   Genes: lp_1093

66. geranylgeranyl-diphosphate:geranylgeranyl-diphosphate geranylgeranyltransferase (15-cis-phytoene forming), EC 2.5.1.32
   2 Geranylgeranyl diphosphate <-> 2 Diphosphate + 15-cis-Phytoene  (system)
   Genes: lp_3263

67. 15-cis-phytoene:acceptor oxidoreductase (neurosporene-forming), EC 1.3.99.28
   3 Acceptor + 15-cis-Phytoene <-> 3 Reduced acceptor + all-trans-Neurosporene  (system)
   Genes: lp_3262

68. protoheme,hydrogen-donor:oxygen oxidoreductase (beta-methene-oxidizing, hydroxylating), EC 1.14.99.48
   4 Oxygen + 5 Reduced acceptor + Heme <-> 4 H2O + 5 Acceptor + Formaldehyde + Fe2+ + 15-Oxo-beta-bilirubin  (system)
   Genes: lp_3104

69. tRNA(adenine34) aminohydrolase, EC 3.5.4.33
   H2O + tRNA adenine <-> Ammonia + tRNA hypoxanthine  (system)
   Genes: lp_0696

70. ATP:L-threonyl,bicarbonate adenylyltransferase, EC 2.7.7.87
   ATP + H+ + L-Threonine + HCO3- <-> H2O + Diphosphate + L-Threonylcarbamoyladenylate  (system)
   Genes: lp_2376

71. L-threonylcarbamoyladenylate:adenine in tRNA N6-L-threonylcarbamoyltransferase, EC 2.3.1.234
   tRNA adenine + L-Threonylcarbamoyladenylate <-> AMP + N6-L-Threonylcarbamoyladenine in tRNA  (system)
   Genes: lp_0721

72. all-trans-polyprenyl-diphosphate:1,4-dihydroxy-2-naphthoate polyprenyltransferase, EC 2.5.1.74
   1,4-Dihydroxy-2-naphthoate + all-trans-Polyprenyl diphosphate <-> CO2 + Diphosphate + Demethylmenaquinol  (system)
   Genes: lp_1135

73. L-allo-threonine:NADP+ 3-oxidoreductase (decarboxylating), EC 1.1.1.381
   NADP+ + L-Allothreonine <-> NADPH + CO2 + H+ + Aminoacetone  (system)
   Genes: lp_3110 or lp_3026 or lp_2851 or lp_3096

74. UDP-galactose:1,2-diacyl-3-O-(alpha-D-glucopyranosyl)-sn-glycerol (1->2) galactosyltransferase, EC 2.4.1.-
   UDP-alpha-D-galactose + 1,2-Diacyl-3-alpha-D-glucosyl-sn-glycerol <-> UDP + Galactosylglucosyldiacylglycerol  (system)
   Genes: lp_1276

75. ATP:HCO3- phosphotransferase, EC 6.3.5.5
   ATP + HCO3- <-> ADP + Carboxyphosphate  (system)
   Genes: lp_2700 or lp_0526 or lp_1784 or lp_2701 or lp_0527 or lp_1783

76. R10949, EC 6.3.5.5
   Ammonia + Carboxyphosphate <-> Orthophosphate + Carbamate  (system)
   Genes: lp_2700 or lp_0526 or lp_1784 or lp_2701 or lp_0527 or lp_1783

77. L-allo-isoleucine:[peptidyl-carrier protein] ligase (AMP-forming), EC 6.2.1.46
   ATP + L-allo-Isoleucine + Peptidyl-carrier protein <-> Diphosphate + AMP + L-allo-Isoleucyl-[peptidyl-carrier protein]  (system)
   Genes: lp_0578

78. NADH phosphohydrolase, EC 3.6.1.22
   H2O + NADH <-> AMP + NMNH  (system)
   Genes: lp_3123

79. protein-Npi-phospho-L-histidine:N,N'-diacetylchitobiose 6'-O-phosphotransferase, EC 2.7.1.196
   Chitobiose + Protein N(pi)-phospho-L-histidine <-> Protein histidine + N,N'-Diacetylchitobiose 6'-phosphate  (system)
   Genes: lp_0286 or lp_3507 or lp_0247 or lp_0436 or lp_0439 or lp_3010 or lp_1400 or lp_1164 or lp_1155

80. dimethylallyl-phosphate:FMNH2 prenyltransferase, EC 2.5.1.129
   Reduced FMN + Dimethylallyl phosphate <-> Orthophosphate + Prenylated FMNH2  (system)
   Genes: lp_0271

81. 8-amino-3,8-dideoxy-D-manno-octulosonate:2-oxoglutarate aminotransferase, EC 2.6.1.109
   2-Oxoglutarate + 8-Amino-3,8-dideoxy-D-manno-octulosonate <-> L-Glutamate + 8-Dehydro-3-deoxy-D-manno-octulosonate  (system)
   Genes: lp_0486

82. ATP:3-hydroxy-4-methylanthranilate adenylyltransferase, EC 2.7.7.97
   ATP + 3-Hydroxy-4-methylanthranilate <-> Diphosphate + (3-Hydroxy-4-methylanthranilyl)adenylate  (system)
   Genes: lp_0578

83. CDP-glycerol:N-acetyl-beta-D-mannosaminyl-(1->4)-N-acetyl-alpha-D-glucosaminyl-diphospho-ditrans,octacis-undecaprenol glycerophosphotransferase, EC 2.7.8.44
   CDP-glycerol + N-Acetyl-beta-D-mannosaminyl-1,4-N-acetyl-D-glucosaminyldiphosphoundecaprenol <-> CMP + 4-O-[(2R)-1-Glycerophospho]-N-acetyl-beta-D-mannosaminyl-(1->4)-N-acetyl-alpha-D-glucosaminyl-diphospho-ditrans,octacis-undecaprenol  (system)
   Genes: lp_1977 or lp_1819

84. biotin-carboxyl-carrier-protein:carbon-dioxide ligase (ADP-forming), EC 6.3.4.14
   ATP + HCO3- + Holo-[carboxylase] <-> ADP + Orthophosphate + Carboxybiotin-carboxyl-carrier protein  (system)
   Genes: lp_1678 or lp_0590

85. carboxybiotin-carboxyl-carrier-protein:acetyl-CoA carboxytransferase, EC 6.4.1.2
   Acetyl-CoA + Carboxybiotin-carboxyl-carrier protein <-> Malonyl-CoA + Holo-[carboxylase]  (system)
   Genes: lp_1680 or lp_0592 or lp_1679 or lp_0591

Genes: lp_3629, lp_0369, lp_1822, lp_3267, lp_1253, lp_2279, lp_1380, lp_1109, lp_1108, lp_1145, lp_1639, lp_1898, lp_3534, lp_0187, lp_2681, lp_1497, lp_1498, lp_1500, lp_1681, lp_2151, lp_2154, lp_2153, lp_1674, lp_2634, lp_0066, lp_0027, lp_0047, lp_0709, lp_3481, lp_1200, lp_2105, lp_1005, lp_3236, lp_3239, lp_2282, lp_1982, lp_1678, lp_0590, lp_1680, lp_0592, lp_1679, lp_0591, lp_3536, lp_3362, lp_0067, lp_2572, lp_2931, lp_1301, lp_3483, lp_1665, lp_0082, lp_2536, lp_1379, lp_0255, lp_3485, lp_0189, lp_0193, lp_3627, lp_3641, lp_0263, lp_3220, lp_0174, lp_3263, lp_3659, lp_2178, lp_0730, lp_3403, lp_2803, lp_0136, lp_2802, lp_0221, lp_1628, lp_1842, lp_1873, lp_0545, lp_1093, lp_3262, lp_3431, lp_1233, lp_0696, lp_2376, lp_3104, lp_0721, lp_1135, lp_2377, lp_3110, lp_3026, lp_2851, lp_3096, lp_1276, lp_2700, lp_0526, lp_1784, lp_2701, lp_0527, lp_1783, lp_0578, lp_3123, lp_0286, lp_3507, lp_0247, lp_0436, lp_0439, lp_3010, lp_1400, lp_1164, lp_1155, lp_0271, lp_0486, lp_2180, lp_2326, lp_1470, lp_1977, lp_1819